One subsystem of Path2Models BMID000000142271, a genome-scale metabolic model of Bartonella vinsonii subsp. berkhoffii (strain Winnie): 8 reactions and 5 genes.
The model assigns no subsystems; reactions are grouped by the KEGG pathway of their KEGG reaction, so a group may be only a fragment of its pathway. Arrows are two-way because the pipeline did not curate directions.

- H2O + nicotinamide <-> NH4(+) + nicotinate in the intracellular. Nicotinamide amidohydrolase (EC 3.5.1.19), encoded by BVwin_09760. KEGG R01268.
- H(+) + nicotinate + 5-phosphoribosyl diphosphate <-> diphosphate(3-) + nicotinate beta-D-ribonucleotide in the intracellular. Nicotinate D-ribonucleotide:diphosphate phosphoribosyltransferase (EC 2.4.2.11), encoded by BVwin_00830. KEGG R01724.
- H(+) + nicotinate beta-D-ribonucleotide + ATP <-> diphosphate(3-) + deamido-NAD(2-) in the intracellular. ATP:nicotinamide-nucleotide adenylyltransferase (EC 2.7.7.1, 2.7.7.18), encoded by BVwin_01400. KEGG R03005.
- H(+) + diphosphate(3-) + AMP + NAD(+) <-> NH4(+) + ATP + deamido-NAD(2-) in the intracellular. deamido-NAD+:ammonia ligase (AMP-forming) (EC 6.3.1.5, 6.3.5.1), encoded by BVwin_03980. KEGG R00189.
- H2O + ATP + deamido-NAD(2-) + L-glutamine zwitterion <-> H(+) + diphosphate(3-) + AMP + NAD(+) + L-glutamate in the intracellular. Deamido-NAD+:L-glutamine amido-ligase (AMP-forming) (EC 6.3.1.5, 6.3.5.1), encoded by BVwin_03980. KEGG R00257.
- H(+) + ATP + beta-nicotinamide D-ribonucleotide <-> diphosphate(3-) + NAD(+) in the intracellular. ATP:nicotinamide-nucleotide adenylyltransferase (EC 2.7.7.1, 2.7.7.18), encoded by BVwin_01400. KEGG R00137.
- H(+) + NADP(+) + ADP <-> ATP + NAD(+) in the intracellular. ATP:NAD+ 2'-phosphotransferase (EC 2.7.1.23), encoded by BVwin_04010. KEGG R00104.
- NADPH + NAD(+) <-> NADH(2-) + NADP(+) in the intracellular. NADPH:NAD+ oxidoreductase (EC 1.6.1.1, 1.6.1.2), encoded by BVwin_04010. KEGG R00112.

Genes: BVwin_01400, BVwin_03980, BVwin_00830, BVwin_09760, BVwin_04010

Subsystem: Nicotinate and nicotinamide metabolism